JX_bin_33_pep (JianfengLiu1/Biohydrogen_GEMs_iMeta): Transport, Inner Membrane
Organism: an organism or community that the file does not name
26 reactions and 18 genes.
The model file names no subsystems; reactions are grouped by the subsystem or pathway that their identifiers have in BiGG, VMH, KEGG or MetaCyc, so a group may be only a fragment of its pathway.

1. 1,2 diacylglycerol transport via flipping (periplasm to cytoplasm, n-C16:0) (12DGR160tipp)
   1,2-Diacyl-sn-glycerol (dihexadecanoyl, n-C16:0) [periplasm] -> 1,2-Diacyl-sn-glycerol (dihexadecanoyl, n-C16:0) [cytosol]
   MetaNetX MNXR94678

2. D-alanyl-D-alanine (DalaDala) transport via ABC system (periplasm) (ALAALAabcpp)
   D-Alanyl-D-alanine [periplasm] + ATP [cytosol] + H2O [cytosol] -> ADP [cytosol] + D-Alanyl-D-alanine [cytosol] + H+ [cytosol] + Phosphate [cytosol]
   Genes: JX_bin_33_GM000288 or JX_bin_33_GM000642 or JX_bin_33_GM001381
   MetaNetX MNXR95677

3. Arginine/agmatine antiport (periplasm) (ARGAGMt7pp)
   Agmatine [cytosol] + L-Arginine [periplasm] <-> Agmatine [periplasm] + L-Arginine [cytosol]
   Rhea 29651, 29652; MetaNetX MNXR95938

4. L-arginine transport via ABC system (periplasm) (ARGabcpp), EC 3.6.3.21
   L-Arginine [periplasm] + ATP [cytosol] + H2O [cytosol] -> ADP [cytosol] + L-Arginine [cytosol] + H+ [cytosol] + Phosphate [cytosol]
   Genes: JX_bin_33_GM000867 or JX_bin_33_GM000869
   Rhea 29879, 29880; MetaNetX MNXR95952

5. Lysine/Cadaverine antiporter (periplasm) (CADVtpp)
   1,5-Diaminopentane [cytosol] + H+ [periplasm] + L-Lysine [periplasm] -> 1,5-Diaminopentane [periplasm] + H+ [cytosol] + L-Lysine [cytosol]
   MetaNetX MNXR96445

6. L-Cysteinylglycine (Cys-Gly) transport via ABC system (periplasm) (CGLYabcpp)
   ATP [cytosol] + Cys Gly [periplasm] + H2O [cytosol] -> ADP [cytosol] + Cys Gly [cytosol] + H+ [cytosol] + Phosphate [cytosol]
   Genes: JX_bin_33_GM000642 or JX_bin_33_GM001381
   MetaNetX MNXR96656

7. CO2 transporter via diffusion (periplasm) (CO2tpp)
   CO2 [periplasm] <-> CO2 [cytosol]
   Genes: none (spontaneous)
   MetaNetX MNXR96810

8. 1-deoxy-d-xyluose transport (DXYLUDtpp)
   1-deoxy-D-xylulose [periplasm] + H+ [periplasm] -> 1-deoxy-D-xylulose [cytosol] + H+ [cytosol]
   MetaNetX MNXR97834

9. Iron (II) transport via ABC system (GTP) (periplasm) (FE2Gabcpp)
   Fe2+ [periplasm] + GTP [cytosol] + H2O [cytosol] -> Fe2+ [cytosol] + GDP [cytosol] + H+ [cytosol] + Phosphate [cytosol]
   Genes: JX_bin_33_GM000991
   MetaNetX MNXR99502

10. Iron (III) transport via ABC system (GTP) (periplasm) (FE3Gabcpp)
   Iron (Fe3+) [periplasm] + GTP [cytosol] + H2O [cytosol] -> Iron (Fe3+) [cytosol] + GDP [cytosol] + H+ [cytosol] + Phosphate [cytosol]
   Genes: JX_bin_33_GM000991
   MetaNetX MNXR99513

11. 4-aminobutyrate/glutamate antiport (periplasm) (GLUABUTt7pp)
   4-Aminobutanoate [cytosol] + L-Glutamate [periplasm] <-> 4-Aminobutanoate [periplasm] + L-Glutamate [cytosol]
   Rhea 28919, 28920; MetaNetX MNXR100276

12. H2O transport via diffusion (periplasm) (H2Otpp)
   H2O [periplasm] <-> H2O [cytosol]
   Genes: none (spontaneous)
   Rhea 29667, 29668; MetaNetX MNXR98641

13. Hydrogen transport diffusion (periplasm) (H2tpp)
   Hydrogen [periplasm] <-> Hydrogen [cytosol]
   Genes: JX_bin_33_GM000652 (can also be spontaneous)
   MetaNetX MNXR100495

14. L homoserine via proton symport (HOMtpp)
   H+ [periplasm] + L-Homoserine [periplasm] -> H+ [cytosol] + L-Homoserine [cytosol]

15. L-lysine transport via ABC system (periplasm) (LYSabcpp), EC 3.6.3.21
   ATP [cytosol] + H2O [cytosol] + L-Lysine [periplasm] -> ADP [cytosol] + H+ [cytosol] + L-Lysine [cytosol] + Phosphate [cytosol]
   Genes: JX_bin_33_GM000867 or JX_bin_33_GM000869 or JX_bin_33_GM000871 or (JX_bin_33_GM000867 and JX_bin_33_GM000871)
   Rhea 29887, 29888; MetaNetX MNXR101265

16. Methanol reversible transport via diffusion (periplasm) (MEOHtrpp)
   Methanol [periplasm] <-> Methanol [cytosol]
   Genes: none (spontaneous)
   Rhea 34871, 34872; MetaNetX MNXR101464

17. Magnesium transport in via proton symport (periplasm) (MGt2pp)
   H+ [periplasm] + Magnesium [periplasm] -> H+ [cytosol] + Magnesium [cytosol]
   Genes: JX_bin_33_GM000594
   MetaNetX MNXR101553

18. Ammonia transport out via proton antiport (NH4t3pp)
   H+ [periplasm] + Ammonium [cytosol] -> H+ [cytosol] + Ammonium [periplasm]
   Genes: JX_bin_33_GM000699

19. Phosphatidate transport via ABC system (n-C16:0, periplasm) (PA160abcpp)
   ATP [cytosol] + H2O [cytosol] + 1,2-dihexadecanoyl-sn-glycerol 3-phosphate [cytosol] -> ADP [cytosol] + H+ [cytosol] + 1,2-dihexadecanoyl-sn-glycerol 3-phosphate [periplasm] + Phosphate [cytosol]
   Genes: JX_bin_33_GM000131 or JX_bin_33_GM001372
   MetaNetX MNXR102307

20. Inorganic diphosphatase (one proton translocation) (periplasm) (PPA_1pp), EC 3.6.1.1
   H2O [cytosol] + Diphosphate [cytosol] -> H+ [periplasm] + 2 Phosphate [cytosol]
   Genes: JX_bin_33_GM001182
   Rhea 24576, 24577; KEGG R00004; MetaNetX MNXR100808

21. Putrescine transport via ABC system (periplasm) (PTRCabcpp), EC 3.6.3.31
   ATP [cytosol] + H2O [cytosol] + Putrescine [periplasm] -> ADP [cytosol] + H+ [cytosol] + Phosphate [cytosol] + Putrescine [cytosol]
   Genes: JX_bin_33_GM000427 or JX_bin_33_GM001233
   Rhea 29995, 29996; MetaNetX MNXR103338

22. Sulfite transport via ABC system (periplasm) (SO3abcpp)
   ATP [cytosol] + H2O [cytosol] + Sulfite [periplasm] -> ADP [cytosol] + H+ [cytosol] + Phosphate [cytosol] + Sulfite [cytosol]
   Genes: JX_bin_33_GM001233
   MetaNetX MNXR104458

23. Arsenate reversible transport via symport (periplasm) (ASO4rt2rpp)
   Arsenate [periplasm] + H+ [periplasm] -> Arsenate [cytosol] + H+ [cytosol]
   Genes: JX_bin_33_GM000520
   MetaNetX MNXR96074

24. Arsenate transporter via sodium antiport (periplasm) (ASO4t4pp)
   Arsenate [cytosol] + Sodium [periplasm] -> Arsenate [periplasm] + Sodium [cytosol]
   MetaNetX MNXR96075

25. Glutathione export via ABC system (cytoplasm to periplasm) (GTHRDabc2pp)
   ATP [cytosol] + Reduced glutathione [cytosol] + H2O [cytosol] -> ADP [cytosol] + Reduced glutathione [periplasm] + H+ [cytosol] + Phosphate [cytosol]
   Rhea 29787, 29788; MetaNetX MNXR100447

26. Reduced glutathione via ABC system (periplasm) (GTHRDabcpp)
   ATP [cytosol] + Reduced glutathione [periplasm] + H2O [cytosol] -> ADP [cytosol] + Reduced glutathione [cytosol] + H+ [cytosol] + Phosphate [cytosol]
   Genes: JX_bin_33_GM000641 or (JX_bin_33_GM000639 and JX_bin_33_GM000641)
   Rhea 29787, 29788; MetaNetX MNXR100448